Exchange and demand reactions in Lactiplantibacillus plantarum
Subsystem of Lactobacillus plantarum strain FlyG11.1.6 (Tjmoutinho/Lactobacillus), a genome-scale metabolic model of Lactiplantibacillus plantarum. It holds 103 reactions.

Boundary reactions, extracellular, both ways: H+; L-methionine R-oxide; Pb; Glycine; L-alanylglycine; ala-L-Thr-L; ala-L-glu-L; Salicin; Cd2+; GLUM; D-Fructose; Glycerol-3-phosphate; H2O; L-Glutamate; Na+; Cu2+; L-Arabinose; D-Mannitol; Cys-Gly; GLCN; NH3; Fe2+; Maltose; Glycerol; Gly-Met; Phosphate; L-Methionine; Choline sulfate; Zn2+; Choline; ala-L-asp-L; Sucrose; Dulcose; Gly-Phe; D-Serine; L-Serine; Xylose; Ferrichrome; D-Methionine; N-Acetyl-D-glucosamine; Butyro-betaine; Gly-Cys; Ursin; XAN; Gly-Gln; Allantoin; Riboflavin; Sorbitol; D-Alanine; Galactose; Cytosine; Mg; L-Malate; D-Mannose; Thiamin; L-Lactate; L-Lysine; BET; Gly-Tyr; fe3; Mn2+; Co2+; ARSENOBETAINE; L-Methionine S-oxide; 2-Oxoglutarate; Hg2+; Ala-Leu; gly-asp-L; D-Glucose; Citrate; Succinate; TRHL; D-Ribose; HYXN; crotonobetaine; gly-pro-L; Gly-Leu; BIOT; O2; gly-glu-L; Ala-Gln; Uracil; L-Glutamine; met-L-ala-L; gly-asn-L; K+; Ala-His; CELB; CO2; Spermidine; Heme; Folate; ocdca; Cl-; PAN; L-Valine; Nicotinamide ribonucleotide; Ca2+; L-Isoleucine; Lanosterol; Sulfate; Menaquinone 7.

Boundary reactions, cytosol, both ways: Biomass.